Organism: Bacteroides fragilis 638R
Category: Metabolite Pathway / Metabolic
Propagated by homology from SMP0290485

Description:
The areCBA operon in Acinetobacter sp. strain ADP1 is activated in response to the presence of aromatic compounds, particularly benzyl acetate, which diffuses into the bacterial cell when its extracellular concentration reaches a threshold level. Upon entry into the cell, benzyl acetate serves as an inducer that triggers the transcriptional activation of the operon through the action of the regulatory protein AreR. AreR, a member of the NtrC/XylR family, binds to specific regulatory sequences located upstream of the promoter region of the areCBA operon, enhancing the RNA polymerase recruitment and initiation of transcription. The operon comprises three genes: areA, areB, and areC. The AreA protein, an esterase, catalyzes the hydrolysis of benzyl acetate, converting it into benzyl alcohol and acetic acid, thereby initiating the degradation process. Subsequently, the alcohol is converted into benzaldehyde by the action of AreB, an alcohol dehydrogenase, which facilitates the oxidation of benzyl alcohol to its corresponding aldehyde. Finally, AreC, a dehydrogenase, further processes benzaldehyde into salicylate, which integrates into the β-ketoadipate pathway for subsequent degradation, allowing the bacteria to utilize these aromatic compounds as carbon sources. This structured sequence of reactions, coupled with AreR's regulatory function, ensures efficient catabolism of benzyl alkanoates, allowing Acinetobacter sp. strain ADP1 to thrive in environments rich in these compounds. The coordinate induction of the areCBA operon through AreR exemplifies a finely tuned mechanism that responds dynamically to environmental cues, ultimately facilitating the bacterium's adaptability and metabolic versatility.

Pathway: Catabolism of benzyl esters into benzoates (areCBA operon) (SMP0535237)